A KEGG organism pathway
Organism: Caenorhabditis briggsae (nematode) (Eukaryotes > Animals > other Ecdysozoa > Nematodes)
Genes are placed on KEGG's reference pathway by orthology. The organism may not use every step.

[Reactions]
* 1-Hydroxymethylnaphthalene => 1-Naphthaldehyde. 1-Hydroxymethylnaphthalene + NAD+ <=> 1-Naphthaldehyde + NADH + H+ (R06917, EC 1.1.1.1). Catalysed by S-(hydroxymethyl)glutathione dehydrogenase / alcohol dehydrogenase: CBG_17892; alcohol dehydrogenase, propanol-preferring: CBG_23238, Cbr-sodh-1 (CBG_23239).
* (2-Naphthyl)methanol => 2-Naphthaldehyde. (2-Naphthyl)methanol + NAD+ <=> 2-Naphthaldehyde + NADH + H+ (R06927, EC 1.1.1.1). Catalysed by S-(hydroxymethyl)glutathione dehydrogenase / alcohol dehydrogenase: CBG_17892; alcohol dehydrogenase, propanol-preferring: CBG_23238, Cbr-sodh-1.

This pathway is Degradation of aromatic compounds - Caenorhabditis briggsae (nematode).
KEGG pathway cbr01220
Class: Pathway map
